One subsystem of RBC-GEM (akey7/blood-storage-in-silico), a genome-scale metabolic model of an organism or community that the file does not name: 52 reactions and 21 genes.

reaction | equation | compartment | EC | gene rule | PMID
NAD kinase | ATP + NAD+ → ADP + H+ + NADP+ | cytosol | 2.7.1.23 | NAKD2 | -
NADP nucleosidase | H2O + NADP+ → ADP-ribose 2'-phosphate + H+ + Nicotinamide | cytosol | 3.2.2.5 | CD38 | -
Purine-nucleoside phosphorylase (nicotinamide) | Orthophosphate + N-ribosylnicotinamide ⇌ H+ + Nicotinamide + Alpha-D-Ribose 1-phosphate | cytosol | 2.4.2.1 | PNPH | -
NAD+ nicotinamide-lyase (cyclic-ADP-ribose-forming) | NAD+ ⇌ Cyclic ADP-ribose + H+ + Nicotinamide | cytosol | - | CD38 | -
Cyclic-ADP-ribose hydrolase | Cyclic ADP-ribose + H2O → ADP-ribose | cytosol | - | CD38 | -
NADP+ nicotinamide-lyase (2'-phospho-cyclic-ADP-ribose-forming) | NADP+ ⇌ Cyclic ADP-ribose-2-phosphate + H+ + Nicotinamide | cytosol | - | CD38 | -
2'-phospho-cyclic-ADP-ribose hydrolase | Cyclic ADP-ribose-2-phosphate + H2O → ADP-ribose 2'-phosphate | cytosol | - | CD38 | -
NAADP nicotinate-lyase (2'-phospho-cyclic-ADP-ribose-forming) | Nicotinate-adenine dinucleotide phosphate (Deamido-NADP, NAADP) ⇌ Cyclic ADP-ribose-2-phosphate + H+ + Nicotinate | cytosol | - | CD38 | -
Purine-nucleoside phosphorylase (nicotinate) | Nicotinate D-ribonucleoside + Orthophosphate ⇌ H+ + Nicotinate + Alpha-D-Ribose 1-phosphate | cytosol | 2.4.2.1 | PNPH | -
Nicotinate phosphoribosyltransferase (with ATP) | ATP + H2O + Nicotinate + 5-Phospho-alpha-D-ribose 1-diphosphate → ADP + Nicotinate D-ribonucleotide + Orthophosphate + Diphosphate | cytosol | 6.3.4.21 | PNCB | -
Nicotinate-nucleotide adenylyltransferase | ATP + H+ + Nicotinate D-ribonucleotide → Deamino-NAD+ + Diphosphate | cytosol | 2.7.7.1, 2.7.7.18 | NMNA3 | -
Nicotinate-mononucleotide adenylyltransferase | ATP + Deamino-NAD+ + L-Glutamine + H2O → AMP + L-Glutamate + H+ + NAD+ + Diphosphate | cytosol | 6.3.5.1 | NADE | -
Nicotinate ribonucleotide phosphohydrolase | H2O + Nicotinate D-ribonucleotide → Nicotinate D-ribonucleoside + Orthophosphate | cytosol | 3.1.3.5 | NT5C or 5NTC | -
Nicotinate phosphoribosyltransferase (without ATP) | H+ + Nicotinate + 5-Phospho-alpha-D-ribose 1-diphosphate → Nicotinate D-ribonucleotide + Diphosphate | cytosol | 2.4.2.11 | PNCB | -
Nicotinamide phosphoribosyltransferase | H+ + Nicotinamide + 5-Phospho-alpha-D-ribose 1-diphosphate → Nicotinamide mononucleotide + Diphosphate | cytosol | 2.4.2.12 | NAMPT | -
Nicotinamide-nucleotide adenylyltransferase (ATP) | ATP + H+ + Nicotinamide mononucleotide → NAD+ + Diphosphate | cytosol | 2.7.4.6 | NMNA3 | -
Nicotinamide ribonucleotide phosphohydrolase | H2O + Nicotinamide mononucleotide → Orthophosphate + N-ribosylnicotinamide | cytosol | 3.1.3.5 | NT5C or 5NTC | -
NMN nucleosidase | H2O + Nicotinamide mononucleotide → H+ + Nicotinamide + Alpha-D-Ribose 5-phosphate | cytosol | 3.2.2.14 | CD38 | -
1''-O-acetyl-ADP-D-ribose deacetylase | 1''-O-acetyl-ADP-D-ribose + H2O → Acetate + ADP-ribose + H+ | cytosol | - | ADPRS | -
2''-O-acetyl-ADP-D-ribose deacetylase | 2''-O-acetyl-ADP-D-ribose + H2O → Acetate + ADP-ribose + H+ | cytosol | - | OARD1 | -
NAADP nicotinate-lyase (2'-phospho-cyclic-ADP-ribose-forming) | Nicotinate-adenine dinucleotide phosphate (Deamido-NADP, NAADP) ⇌ Cyclic ADP-ribose-2-phosphate + H+ + Nicotinate | extracellular space | - | CD38 | -
2'-phospho-cyclic-ADP-ribose hydrolase | Cyclic ADP-ribose-2-phosphate + H2O → ADP-ribose-2-phosphate | extracellular space | - | CD38 | -
NADP+ nicotinamide-lyase (2'-phospho-cyclic-ADP-ribose-forming) | NADP+ ⇌ Cyclic ADP-ribose-2-phosphate + H+ + Nicotinamide | extracellular space | - | CD38 | -
NAD+ nicotinamide-lyase (cyclic-ADP-ribose-forming) | NAD+ ⇌ Cyclic ADP-ribose + H+ + Nicotinamide | extracellular space | - | CD38 | -
Cyclic-ADP-ribose hydrolase | Cyclic ADP-ribose + H2O → ADP-ribose | extracellular space | - | CD38 | -
Cyclic ADP ribose transport | Cyclic ADP-ribose [extracellular space] → Cyclic ADP-ribose [cytosol] | several | - | CD38 | -
NADH-cytochrome b5 reductase | 2 Ferricytochrome b5 (Fe III) + NADH → 2 Ferrocytochrome b5 (Fe II) + H+ + NAD+ | cytosol | 1.6.2.2 | (NB5R3 and CYB5B) or (NB5R3 and CYB5) | -
Erroneous formation of (R)-NADHX | H2O + NADH → (R)-NADHX | cytosol | - | G3P | -
NADHX epimerase | (S)-NADHX ⇌ (R)-NADHX | cytosol | - | NNRE | -
Erroneous formation of (S)-NADHX | H2O + NADH → (S)-NADHX | cytosol | - | G3P | -
ATP-dependent (S)-NADH-hydrate dehydratase | ATP + (S)-NADHX → ADP + H+ + NADH + Orthophosphate | cytosol | - | NNRD | -
NAD nucleosidase | H2O + NAD+ → ADP-ribose + H+ + Nicotinamide | cytosol | 3.2.2.5 | CD38 | -
Alpha-NAD nucleosidase | Alpha-NAD+ + H2O → ADP-ribose + H+ + Nicotinamide | cytosol | - | OARD1 or ADPRS | -
NAD nucleosidase | H2O + NAD+ → ADP-ribose + H+ + Nicotinamide | extracellular space | 3.2.2.5 | CD38 | -
Erroneous formation of (R)-NADHX | H2O + NADPH → (R)-NADPHX | cytosol | - | - | -
NADPHX epimerase | (R)-NADPHX ⇌ (S)-NADPHX | cytosol | - | NNRE | -
ATP-dependent (S)-NADPH-hydrate dehydratase | ATP + (S)-NADPHX → ADP + H+ + NADPH + Orthophosphate | cytosol | - | NNRD | -
Erroneous formation of (S)-NADHX | H2O + NADPH → (S)-NADPHX | cytosol | - | - | -
NADPH+ phosphatase | H2O + NADPH → NADH + Orthophosphate | cytosol | - | MESH1 | -
NADP nucleosidase | H2O + NADP+ → ADP-ribose-2-phosphate + H+ + Nicotinamide | extracellular space | 3.2.2.5 | CD38 | -
NMN nucleosidase (extracellular) | H2O + Nicotinamide mononucleotide → H+ + Nicotinamide + Alpha-D-Ribose 5-phosphate | extracellular space | - | CD38 | -
Ribosyldihydronicotinamide kinase | ATP + 1-(beta-D-Ribofuranosyl)-1,4-dihydronicotinamide → ADP + H+ + Nicotinamide mononucleotide (reduced) | cytosol | - | ADK | -
Ribosyldihydronicotinamide adenylyltransferase (ATP) | ATP + H+ + Nicotinamide mononucleotide (reduced) → NADH + Diphosphate | cytosol | - | NMNA3 | -
Poly(ADP-ribose) ADP-ribosylhydrolase | H2O + [(1-->2)-ADP-alpha-D-ribose](n) → ADP-ribose + [(1-->2)-ADP-alpha-D-ribose](n-1) | cytosol | - | ADPRS | -
Ecto-ADP-ribosyltransferase (Dombrock blood group, inactive) | NAD+ + L-arginyl-[protein] → H+ + Nicotinamide + Nomega-(ADP-D-ribosyl)-L-arginyl-[protein] | extracellular space | 2.4.2.31 | NAR4 | -
Quinolinate Synthase(non-enzymatic) | 2-amino-3-carboxymuconate semialdehyde → H2O + H+ + quinolinate | cytosol | - | - | -
Quinolinate phosphoribosyltransferase decarboxylating | 2 H+ + 5-Phospho-alpha-D-ribose 1-diphosphate + quinolinate → CO2 + Nicotinate D-ribonucleotide + Diphosphate | cytosol | 2.4.2.19 | NADC | -
4-pyridone-3-carboxamide diphosphate kinase | 4-pyridone-3-carboxamide diphosphate + ATP → 4-pyridone-3-carboxamide triphosphate + ADP | cytosol | - | - | -
4-pyridone-3-carboxamide-1-beta-D-ribonucleoside kinase | 4-pyridone-3-carboxamide-1-beta-D-ribonucleoside + ATP → 4-pyridone-3-carboxamide monophosphate + ADP + H+ | cytosol | - | ADK | -
Nicotinamide-nucleotide adenylyltransferase (4-pyridone-3-carboxamide-1-beta-D-ribonucleotide) | 4-pyridone-3-carboxamide monophosphate + ATP + H+ → 4-pyridone-3-carboxamide adenine dinucleotide + Diphosphate | cytosol | - | NMNA3 | -
4-pyridone-3-carboxamide monophosphate kinase | 4-pyridone-3-carboxamide monophosphate + ATP → 4-pyridone-3-carboxamide diphosphate + ADP | cytosol | - | - | -
4-pyridone-3-carboxamide monophosphate phosphohydrolase | 4-pyridone-3-carboxamide monophosphate + H2O → 4-pyridone-3-carboxamide-1-beta-D-ribonucleoside + Orthophosphate | cytosol | - | 5NTC | -

Genes: NMNA3, PNPH, NT5C, 5NTC, NAKD2, CD38, NADE, ADK, ADPRS, OARD1, NB5R3, CYB5B, CYB5, G3P, NNRD, NNRE, MESH1, PNCB, NAMPT, NAR4, NADC

Subsystem: Nicotinate and nicotinamide metabolism